One subsystem of 87883.148 (emmamglass/ProbioticsAndWomensHealth), a genome-scale metabolic model of Burkholderia multivorans: 13 reactions and 16 genes.
The model file names no subsystems; reactions are grouped by the subsystem or pathway that their identifiers have in BiGG, VMH, KEGG or MetaCyc, so a group may be only a fragment of its pathway.
Gene identifiers with a prefix, such as apre:CNX65_26475, appear to be sequence matches in KEGG and can belong to other species.

reaction | equation | compartment | EC | gene rule | PMID
PYRIDOXINE-4-DEHYDROGENASE-RXN | Pyridoxol + NADP <=> Pyridoxal + NADPH + H+ | cytosol | 1.1.1.65 | apre:CNX65_26475 or fln:FLA_6007 or bur:Bcep18194_B1236 or bmul:NP80_1446 or bur:Bcep18194_B2855 | -
Rxnbwi-11.D | ATP + Pyridoxal <=> ADP + Pyridoxal phosphate + H+ | cytosol | 2.7.1.35 | bmul:NP80_1273 | -
O-Phospho-4-hydroxy-L-threonine phospho-lyase (adding water) | 4-(Phosphonooxy)-threonine + H2O => 4-Hydroxy-L-threonine + Phosphate | cytosol | 4.2.3.1 | camp:CFT03427_1061 or bmul:NP80_1913 | -
NAD-dependent threonine 4-phosphate dehydrogenase | NAD + 4-(Phosphonooxy)-threonine <=> 2-Amino-3-oxo-4-phosphonooxybutyrate + NADH + H+ | cytosol | 1.1.1.262 | bmul:NP80_2843 or axn:AX27061_1726 or rhj:HZY79_12550 | -
rxn05116 | H+ + 2-Amino-3-oxo-4-phosphonooxybutyrate => CO2 + 3-Amino-2-oxopropyl phosphate | cytosol | - | bmul:NP80_2843 or axn:AX27061_1726 or rhj:HZY79_12550 | -
pyridoxine 5'-phosphate synthase | 3-Amino-2-oxopropyl phosphate + 1-deoxy-D-xylulose5-phosphate => Pyridoxine phosphate + 2 H2O + Phosphate + H+ | cytosol | 2.6.99.2 | dpr:Despr_1292 or ctt:CtCNB1_0984 or bmk:DM80_504 | -
1.4.3.5 (Plastidal) | O2 + Pyridoxine phosphate => Pyridoxal phosphate + H2O2 | cytosol | 1.4.3.5 | bmul:NP80_2710 | -
2.7.1.35 (Plastidal) | ATP + Pyridoxol <=> ADP + H+ + Pyridoxine phosphate | cytosol | 2.7.1.-, 2.7.1.35 | bmul:NP80_1273 | -
O-Phospho-4-hydroxy-L-threonine:2-oxoglutarate aminotransferase | 4-(Phosphonooxy)-threonine + 2-Oxoglutarate <=> 2-Oxo-3-hydroxy-4-phosphobutanoate + L-Glutamate | cytosol | 2.6.1.52 | bmul:NP80_1143 | -
Pyridoxine:oxygen oxidoreductase (deaminating) | O2 + Pyridoxol => H2O2 + Pyridoxal | cytosol | 1.1.3.12, 1.4.3.5 | bmul:NP80_2710 | -
Pyridoxamine:oxygen oxidoreductase (deaminating) | PM + H2O + O2 => NH3 + H2O2 + Pyridoxal | cytosol | 1.4.3.5 | bmul:NP80_2710 | -
2.7.1.35 (Plastidal) | ATP + PM <=> ADP + H+ + Pyridoxamine phosphate | cytosol | 2.7.1.35 | bmul:NP80_1273 | -
1.4.3.5 (Plastidal) | Pyridoxamine phosphate + H2O + O2 => NH3 + Pyridoxal phosphate + H2O2 | cytosol | 1.4.3.5 | bmul:NP80_2710 | -

Subsystem: Vitamin B6 metabolism